purine deoxyribonucleosides salvage in Parabacteroides distasonis ATCC 8503
Subsystem of Generated by homology with MetaCyc database (JunGeng/Microbiota-D3), a genome-scale metabolic model of Parabacteroides distasonis ATCC 8503. It holds 3 reactions and 3 genes.

1. dGMP kinase;deoxyguanylate kinase (GMKALT-RXN), EC 2.7.4.13, 2.7.4.12
   ATP + dGMP <=> ADP + dGDP  (system)
   Genes: gmk

2. dGDP kinase (DGDPKIN-RXN), EC 2.7.4.6
   ATP + dGDP => ADP + dGTP  (system)
   Genes: FQN59_RS01965 or WP_011966511.1

3. dADP kinase (DADPKIN-RXN), EC 2.7.4.6
   ATP + dADP => ADP + dATP  (system)
   Genes: WP_011966511.1